Pathway: Nitrogen cycle - Sulfurospirillum diekertiae JPD-1
KEGG pathway sulj01310
Organism: Sulfurospirillum diekertiae JPD-1 (Prokaryotes > Bacteria > Campylobacterota > Sulfurospirillum)
Derived from the reference map by orthology, which does not show that the pathway is active here.
Class: Pathway map

This map is essentially the same as map00910 Nitrogen metabolism, but an emphasis here is how chemical compounds are transformed as a biogeochemical cycle and how different microorganisms are involved in specific transformation processes represented by KEGG module M numbers. They include: nitrogen fixation of converting atmospheric nitrogen to ammonia by diazotrophs, such as Rhizobium and Klebsiella, nitrification or oxidation of ammonia to nitrite and nitrate by denitrifying bacteria, such as Nitrosospira, denitrification or reduction of nitrate ultimately to molecular nitrogen by denitrifying bacteria, such as Pseudomonas, dissimilatory nitrate reduction from nitrate to ammonia by many bacteria including Enterobacteria, and annamox or anaerobic ammonium oxidation for conversion of nitrite and ammonium ion directly to molecular nitrogen by certain Planctomycetota. In the nitrogen cycle, eukaryotes are involved only in the energy-consuming assimilatory nitrate reduction. More details of organism groups responsible for each transformation step can be viewed from Taxonomy mapping.

## Dissimilatory nitrate reduction, nitrate => ammonia (module M00530, complete in this genome)
1. Nitrate => Nitrite. Nitrite + Acceptor + H2O <=> Nitrate + Reduced acceptor (R00798, EC 1.7.99.-). Catalysed by nitrate reductase (cytochrome): SJPD1_0874; nitrate reductase (cytochrome), electron transfer subunit: SJPD1_0877. Alternatively: 2 Ferrocytochrome + Nitrate <=> 2 Ferricytochrome + Nitrite + H2O (R03071, EC 1.9.6.1). Catalysed by nitrate reductase (cytochrome): SJPD1_0874.
2. Nitrite => Ammonia. Ammonia + 2 H2O + 6 Ferricytochrome c <=> Nitrite + 6 Ferrocytochrome c + 6 H+ (R05712, EC 1.7.2.2). Catalysed by nitrite reductase (cytochrome c-552): SJPD1_0846; cytochrome c nitrite reductase small subunit: SJPD1_0845.

## Further reactions
Nitrogen => Ammonia. 16 ATP + Nitrogen + 8 Reduced ferredoxin + 8 H+ + 16 H2O <=> 16 Orthophosphate + 16 ADP + 8 Oxidized ferredoxin + 2 Ammonia + Hydrogen (R05185, EC 1.18.6.1). Catalysed by nitrogenase delta subunit: SJPD1_1622; nitrogenase molybdenum-iron protein alpha chain: SJPD1_1286, SJPD1_1623; nitrogenase iron protein NifH: SJPD1_1284; nitrogenase molybdenum-iron protein beta chain: SJPD1_1287, SJPD1_1621.
Nitrous oxide => Nitrogen. Nitrogen + 2 Ferricytochrome c + H2O <=> Nitrous oxide + 2 Ferrocytochrome c + 2 H+ (R02804, EC 1.7.2.4). Catalysed by nitrous-oxide reductase: SJPD1_1000.

## Modules complete in this genome
Dissimilatory nitrate reduction, nitrate => ammonia (M00530)
Nitrogen fixation, nitrogen => ammonia (M00175)
